One subsystem of Path2Models BMID000000141873, a genome-scale metabolic model of Staphylococcus aureus subsp. aureus M013: 1 reaction and 1 gene.
The model assigns no subsystems; reactions are grouped by the KEGG pathway of their KEGG reaction, so a group may be only a fragment of its pathway. Arrows are two-way because the pipeline did not curate directions.

reaction | equation | compartment | EC | gene rule | PMID
farnesyl-diphosphate:farnesyl-diphosphate farnesyltransferase | 2 Farnesyl diphosphate <=> diphosphate(3-) + presqualene diphosphate | intracellular | 2.5.1.-, 2.5.1.103, 2.5.1.21, 2.5.1.96 | M013TW_2536 | -

Subsystem: Sesquiterpenoid and triterpenoid biosynthesis